# Cardiolipin Biosynthesis CL(16:1(11Z)/16:1(9Z)/18:1(9Z)/20:0) (PW012722)

Organism: Saccharomyces cerevisiae S288C
Source: YMDB

## Proteins
Probable 1-acyl-sn-glycerol-3-phosphate acyltransferase (SLC1, YDL052C, P33333); Glycerol-3-phosphate O-acyltransferase 1 (GPT1, YBL011W, P32784); Glycerol-3-phosphate O-acyltransferase 2 (GPT2, YKR067W, P36148); Lysophospholipid acyltransferase (ALE1, YOR175C, Q08548); CDP-diacylglycerol--glycerol-3-phosphate 3-phosphatidyltransferase (PGS1, YCL004W, P25578); Phosphatidate cytidylyltransferase (CDS1, YBR029C, P38221); Cardiolipin synthase (CRD1, YDL142C, Q07560); Lipase 5 (TGL5, YOR081C, Q12043); Lipase 4 (TGL4, YKR089C, P36165); Phosphatidylglycerophosphatase GEP4, mitochondrial (GEP4, YHR100C, P38812); Taz1p (N1NWI7); Cld1p (N1P9W4); Mitochondrial distribution and morphology protein 35 (MDM35, YKL053C-A, O60200); Mitochondrial distribution and morphology protein 10 (MDM10, YAL010C, P18409); Maintenance of mitochondrial morphology protein 1 (MMM1, YLL006W, P41800); Mitochondrial distribution and morphology protein 34 (MDM34, YGL219C, P53083); Phosphatidate cytidylyltransferase, mitochondrial (TAM41, YGR046W, P53230); Protein UPS1, mitochondrial (UPS1, YLR193C, Q05776); Lysophosphatidic acid:oleoyl-CoA acyltransferase 1 (LOA1, YPR139C, Q06508); Mitochondrial distribution and morphology protein 12 (MDM12, YOL009C, Q92328)

## Metabolites
Coenzyme A; Glycerol 3-phosphate; Pyrophosphate; LPA(16:0/0:0); Cytidine triphosphate; Palmityl-CoA; Dihydroxyacetone phosphate; Cytidine monophosphate; NADPH; NADP; hexadec-2-enoyl-CoA; palmitoyl-CoA; hydron; water; phosphate; PA(16:0/16:1(9Z)); CL(16:1(11Z)/16:1(9Z)/18:1(9Z)/20:0); 1-MLCL(0:0/16:0/16:0/16:0); 2-MLCL(16:0/16:0/16:0/0:0); CDP-DG(16:1(11Z)/16:1(9Z)); CDP-DG(18:1(9Z)/20:0); PA(16:1(11Z)/16:1(9Z)); PGP(16:1(11Z)/16:1(9Z)); PG(16:1(11Z)/16:1(9Z)); Glycerone phosphate

## Reactions of these enzymes among the pathway's metabolites
1. PA(16:1(11Z)/16:1(9Z)) + Hydrogen Ion + Cytidine triphosphate => Pyrophosphate + CDP-DG(16:1(11Z)/16:1(9Z)); enzyme: Phosphatidate cytidylyltransferase (CDS1), Phosphatidate cytidylyltransferase, mitochondrial (TAM41)
2. CDP-DG(16:1(11Z)/16:1(9Z)) + Glycerol 3-phosphate => PGP(16:1(11Z)/16:1(9Z)) + Hydrogen Ion + Cytidine monophosphate; enzyme: CDP-diacylglycerol--glycerol-3-phosphate 3-phosphatidyltransferase (PGS1)
3. PGP(16:1(11Z)/16:1(9Z)) + Water => Phosphate + PG(16:1(11Z)/16:1(9Z)); enzyme: Phosphatidylglycerophosphatase GEP4, mitochondrial (GEP4)
4. PG(16:1(11Z)/16:1(9Z)) + CDP-DG(18:1(9Z)/20:0) => Cytidine monophosphate + Hydrogen Ion + CL(16:1(11Z)/16:1(9Z)/18:1(9Z)/20:0); enzyme: Cardiolipin synthase (CRD1)
5. CL(16:1(11Z)/16:1(9Z)/18:1(9Z)/20:0) => 1-MLCL(0:0/16:0/16:0/16:0); enzyme: Cld1p (N1P9W4)
6. 2-MLCL(16:0/16:0/16:0/0:0) => CL(16:1(11Z)/16:1(9Z)/18:1(9Z)/20:0); enzyme: Taz1p (N1NWI7)